D-Alanine metabolism in Phascolarctobacterium sp. CAG:266
Subsystem of 1262915.0 (lanl/friendlyNets), a genome-scale metabolic model of Phascolarctobacterium sp. CAG:266. It holds 3 reactions and 3 genes.
The model file names no subsystems; reactions are grouped by the subsystem or pathway that their identifiers have in BiGG, VMH, KEGG or MetaCyc, so a group may be only a fragment of its pathway.

reaction | equation | compartment | EC | gene rule | PMID
alanine racemase | L-Alanine <-> D-Alanine | cytosol | 5.1.1.1 | CDB35069.1 | -
D-Alanine:2-oxoglutarate aminotransferase | D-Alanine + 2-Oxoglutarate <-> D-Glutamate + Pyruvate | cytosol | 2.6.1.21 | CDB35718.1 | -
D-AlanineD-Alanine ligase (ADP-forming) | ATP + 2 D-Alanine -> ADP + Phosphate + H+ + Ala-Ala | cytosol | 6.3.2.4 | CDB35891.1 | -